One subsystem of Lactobacillus rennini DSM 20253 (Tjmoutinho/Lactobacillus), a genome-scale metabolic model of Loigolactobacillus rennini DSM 20253: 3 reactions and 5 genes.
The model file names no subsystems; reactions are grouped by the subsystem or pathway that their identifiers have in BiGG, VMH, KEGG or MetaCyc, so a group may be only a fragment of its pathway.

- H2O + Cys-Gly <=> Glycine + L-Cysteine in the cytosol. L-cysteinylglycine dipeptidase (EC 3.4.11.1, 3.4.11.2, 3.4.11.23), encoded by 1423796_._3_._peg_._2289 or (1423796_._3_._peg_._747 or 1423796_._3_._peg_._76).
- L-Glutamate + Cys-Gly => H2O + GSH in the cytosol. glutathione gamma-glutamylaminopeptidase (EC 2.3.2.2, 3.4.19.13), no gene assigned.
- 2 GSH + H2S2O3 <=> H+ + Sulfite + Oxidized glutathione + H2S in the cytosol. Thiosulfate:thiol sulfurtransferase (EC 2.8.1.3), encoded by 1423796_._3_._peg_._1863 or 1423796_._3_._peg_._283.

Genes: 1423796_._3_._peg_._2289, 1423796_._3_._peg_._747, 1423796_._3_._peg_._76, 1423796_._3_._peg_._1863, 1423796_._3_._peg_._283

Subsystem: Glutathione metabolism